One subsystem of KBase model GCF_001028645.1, a genome-scale metabolic model of Staphylococcus capitis subsp. capitis: 8 reactions and 5 genes.
The model file names no subsystems; reactions are grouped by the subsystem or pathway that their identifiers have in BiGG, VMH, KEGG or MetaCyc, so a group may be only a fragment of its pathway.

reaction | equation | compartment | EC | gene rule | PMID
5-methyltetrahydrofolate:NADP+ oxidoreductase | NADP + 5-Methyltetrahydrofolate ⇌ NADPH + H+ + 5-10-Methylenetetrahydrofolate | cytosol | 1.5.1.20 | ayp1020_RS10305 | -
5,10-methylenetetrahydrofolate:NADP+ oxidoreductase | NADP + 5-10-Methylenetetrahydrofolate ⇌ NADPH + 5-10-Methenyltetrahydrofolate | cytosol | 1.5.1.5 | ayp1020_RS01870 | -
5,10-Methenyltetrahydrofolate 5-hydrolase(decyclizing) | H2O + 5-10-Methenyltetrahydrofolate ⇌ H+ + 10-Formyltetrahydrofolate | cytosol | 3.5.4.9 | ayp1020_RS04955 or ayp1020_RS01870 | -
Formate:tetrahydrofolate ligase (ADP-forming) | ATP + Formate + Tetrahydrofolate ⇌ ADP + Phosphate + 10-Formyltetrahydrofolate | cytosol | 6.3.4.3 | ayp1020_RS04955 | -
5-methyltetrahydrofolate:NAD+ oxidoreductase | NAD + 5-Methyltetrahydrofolate ⇌ NADH + H+ + 5-10-Methylenetetrahydrofolate | cytosol | 1.5.1.20 | ayp1020_RS10305 | -
5-Formyltetrahydrofolate cyclo-ligase (ADP-forming) | ATP + 5-Formyltetrahydrofolate → ADP + Phosphate + 5-10-Methenyltetrahydrofolate | cytosol | 6.3.3.2 | ayp1020_RS04150 | -
5,6,7,8-Tetrahydrofolate:NADP+ oxidoreductase | NADP + Tetrahydrofolate ⇌ NADPH + H+ + Dihydrofolate | cytosol | 1.5.1.3 | ayp1020_RS03630 | -
Dihydrofolate:NADP+ oxidoreductase | NADP + Dihydrofolate ⇌ NADPH + H+ + Folate | cytosol | 1.5.1.3 | ayp1020_RS03630 | -

Genes: ayp1020_RS10305, ayp1020_RS01870, ayp1020_RS04955, ayp1020_RS04150, ayp1020_RS03630

Subsystem: One carbon pool by folate